One subsystem of Ochrobactrum_A_rhizosphaerae_MAG_02__testmultiplegenomes.RAST.fbamodel (TheMEMOLab/SalmonMicrobialGenomeAtlas_SMGA), a genome-scale metabolic model of an organism or community that the file does not name: 10 reactions and 3 genes.
The model file names no subsystems; reactions are grouped by the subsystem or pathway that their identifiers have in BiGG, VMH, KEGG or MetaCyc, so a group may be only a fragment of its pathway.

1. 1-hydroxy-2-methyl-2-(E)-butenyl 4-diphosphate reductase (dmpp), EC 1.17.1.2
   NADH + H+ + 1-Hydroxy-2-methyl-2-butenyl 4-diphosphate => H2O + NAD + DMAPP  (cytosol_0)
   Genes: Ochrobactrum_A_rhizosphaerae_MAG_02__testmultiplegenomes.RAST.CDS.1502

2. Dimethylallyl-diphosphate:isopentenyl-diphosphate, EC 2.5.1.1
   Isopentenyldiphosphate + DMAPP => PPi + H+ + Geranyldiphosphate  (cytosol_0)
   Genes: unknown gene

3. Geranyl-diphosphate:isopentenyl-diphosphate geranyltrans-transferase, EC 2.5.1.10
   Isopentenyldiphosphate + Geranyldiphosphate => PPi + H+ + Farnesyldiphosphate  (cytosol_0)
   Genes: Ochrobactrum_A_rhizosphaerae_MAG_02__testmultiplegenomes.RAST.CDS.784

4. (2E,6E)-farnesyl-diphosphate:isopentenyl-diphosphate farnesyltranstransferase (adding 4 isopentenyl units), EC 2.5.1.30
   Farnesyldiphosphate + 4 Isopentenyldiphosphate => 4 H+ + all-trans-Heptaprenyl diphosphate + 4 PPi  (cytosol_0)
   Genes: unknown gene

5. isopentenyl-diphosphate:NAD(P)+ oxidoreductase, EC 1.17.1.2
   NADPH + H+ + 1-Hydroxy-2-methyl-2-butenyl 4-diphosphate => H2O + NADP + Isopentenyldiphosphate  (cytosol_0)
   Genes: Ochrobactrum_A_rhizosphaerae_MAG_02__testmultiplegenomes.RAST.CDS.1502

6. 2E 6E farnesyl diphosphate isopentenyl diphosphate cistransferase adding 8 isopentenyl units, EC 2.5.1.31
   trans,trans,cis-Geranylgeranyl diphosphate + 7 Isopentenyldiphosphate => 7 PPi + Bactoprenyl diphosphate + 7 H+  (cytosol_0)
   Genes: unknown gene

7. 1-Deoxy-D-xylulose-5-phosphate isomeroreductase, EC 1.1.1.267
   H+ + 1-deoxy-D-xylulose5-phosphate + NADPH => 2-C-methyl-D-erythritol4-phosphate + NADP  (cytosol_0)
   Genes: unknown gene

8. CTP: 2-C-Methyl-D-erythritol 4-phosphate cytidylyltransferase, EC 2.7.7.60
   CTP + 2-C-methyl-D-erythritol4-phosphate => PPi + 4--cytidine5-diphospho-2-C-methyl-D-erythritol  (cytosol_0)
   Genes: Ochrobactrum_A_rhizosphaerae_MAG_02__testmultiplegenomes.RAST.CDS.1926

9. ATP 4 Cytidine 5 diphospho 2 C methyl D erythritol 2 phosphotransferase, EC 2.7.1.148
   ATP + 4--cytidine5-diphospho-2-C-methyl-D-erythritol => 2-phospho-4--cytidine5-diphospho-2-C-methyl-D-erythritol + ADP + H+  (cytosol_0)
   Genes: unknown gene

10. 2 Phospho 4 cytidine 5 diphospho 2 C methyl D erythritol CMP lyase cyclizing, EC 4.6.1.12
   2-phospho-4--cytidine5-diphospho-2-C-methyl-D-erythritol <=> CMP + 2-C-methyl-D-erythritol2-4-cyclodiphosphate  (cytosol_0)
   Genes: Ochrobactrum_A_rhizosphaerae_MAG_02__testmultiplegenomes.RAST.CDS.1926

Subsystem: Terpenoid backbone biosynthesis